Heme synthesis in Streptococcus agalactiae GB00219
Subsystem of AGORA2 Streptococcus agalactiae GB00219, a genome-scale metabolic model of Streptococcus agalactiae GB00219, version 2.01. It holds 7 reactions and 1 gene.

1. Ferrochelatase, Cytosol (FCLTc)
   Fe2+ + Protoporphyrin -> 2 proton + Protoheme  (cytosol)
   MetaNetX MNXR70157

2. glutamate-1-semialdehyde aminotransferase (G1SAT), EC 5.4.3.8
   L-Glutamate 1-semialdehyde <-> 5-Amino-4-oxopentanoate  (cytosol)
   MetaNetX MNXR2422

3. Porphobilinogen Synthase (PPBNGS), EC 4.2.1.24
   2 5-Amino-4-oxopentanoate -> 2 Water + proton + Porphobilinogen  (cytosol)
   Rhea 24067; KEGG R00036; MetaNetX MNXR103095

4. Hydroxymethylbilane Synthase (HMBS), EC 2.5.1.61, 4.3.1.8
   Water + 4 Porphobilinogen -> Hydroxymethylbilane + 4 Ammonium  (cytosol)
   Rhea 13188; KEGG R00084; MetaNetX MNXR100658

5. Uroporphyrinogen-Iii Synthase (UPP3S), EC 4.2.1.75
   Hydroxymethylbilane -> Water + Uroporphyrinogen III  (cytosol)
   KEGG R03165; MetaNetX MNXR105139

6. Uroporphyrinogen Decarboxylase (Uroporphyrinogen Iii) (UPPDC1), EC 4.1.1.37
   4 proton + Uroporphyrinogen III -> 4 Carbon dioxide + Coproporphyrinogen III  (cytosol)
   KEGG R03197; MetaNetX MNXR105140

7. Coproporphyrinogen Oxidase (O2 Required) (CPPPGO), EC 1.3.3.3
   Coproporphyrinogen III + 2 proton + O2 -> 2 Carbon dioxide + 2 Water + Protoporphyrinogen IX  (cytosol)
   Genes: SAG0317_RS15775
   Rhea 18260; KEGG R03220; MetaNetX MNXR96880